One subsystem of 504 (emmaatlls/git_repository_emma), a genome-scale metabolic model of an organism or community that the file does not name: 124 reactions and 133 genes.
The model file names no subsystems; reactions are grouped by the subsystem or pathway that their identifiers have in BiGG, VMH, KEGG or MetaCyc, so a group may be only a fragment of its pathway.

1. 4-Hydroxy-L-threonine kinase, EC 2.7.1
   4-Hydroxy-L-threonine + ATP → ADP + H+ + O-Phospho-4-hydroxy-L-threonine  (cytosol)

2. O-Phospho-4-hydroxy-L-threonine:2-oxoglutarate aminotransferase, EC 2.6.1.52
   L-Glutamate + 2-Oxo-3-hydroxy-4-phosphobutanoate ⇌ 2-Oxoglutarate + O-Phospho-4-hydroxy-L-threonine  (cytosol)
   Genes: BJFLDI_04180

3. Pyridoxine 5'-phosphate synthase
   1-deoxy-D-xylulose 5-phosphate + NAD+ + O-Phospho-4-hydroxy-L-threonine → CO2 + 2 H2O + H+ + NADH + Pyridoxine 5'-phosphate + Phosphate  (cytosol)
   Genes: BJFLDI_00323 or (BJFLDI_00323 and BJFLDI_02020)

4. Pyridoxine 5'-phosphate oxidase, EC 1.4.3.5
   O2 + Pyridoxine 5'-phosphate → Hydrogen peroxide + Pyridoxal 5'-phosphate  (cytosol)
   Genes: BJFLDI_01801

5. D-alanine transaminase
   D-Alanine + Pyridoxal 5'-phosphate → Pyridoxamine 5'-phosphate + Pyruvate  (cytosol)
   Genes: BJFLDI_00628 or BJFLDI_04465 or (BJFLDI_00628 and BJFLDI_04465)

6. Pyridoxamine 5'-phosphate oxidase, EC 1.4.3.5
   H2O + O2 + Pyridoxamine 5'-phosphate → Hydrogen peroxide + Ammonium + Pyridoxal 5'-phosphate  (cytosol)
   Genes: BJFLDI_01801

7. Alanine transaminase
   L-Alanine + Pyridoxal 5'-phosphate → Pyridoxamine 5'-phosphate + Pyruvate  (cytosol)
   Genes: BJFLDI_00628 or BJFLDI_04465 or (BJFLDI_00628 and BJFLDI_04465)

8. 1-deoxy-D-xylulose 5-phosphate synthase, EC 2.2.1.7
   Glyceraldehyde 3-phosphate + H+ + Pyruvate → CO2 + 1-deoxy-D-xylulose 5-phosphate  (cytosol)
   Genes: BJFLDI_03564

9. 1-deoxy-D-xylulose reductoisomerase, EC 1.1.1.267
   1-deoxy-D-xylulose 5-phosphate + H+ + NADPH → 2-C-methyl-D-erythritol 4-phosphate + NADP+  (cytosol)
   Genes: BJFLDI_05784

10. 2-C-methyl-D-erythritol 4-phosphate cytidylyltransferase, EC 2.7.7.60
   2-C-methyl-D-erythritol 4-phosphate + CTP + H+ → 4-(cytidine 5'-diphospho)-2-C-methyl-D-erythritol + Diphosphate  (cytosol)
   Genes: BJFLDI_00548

11. 4-(cytidine 5'-diphospho)-2-C-methyl-D-erythritol kinase, EC 2.7.1.148
   4-(cytidine 5'-diphospho)-2-C-methyl-D-erythritol + ATP → 2-phospho-4-(cytidine 5'-diphospho)-2-C-methyl-D-erythritol + ADP + H+  (cytosol)
   Genes: BJFLDI_03021

12. 2-C-methyl-D-erythritol 2,4-cyclodiphosphate synthase, EC 4.6.1.12
   2-phospho-4-(cytidine 5'-diphospho)-2-C-methyl-D-erythritol → 2-C-methyl-D-erythritol 2,4-cyclodiphosphate + CMP  (cytosol)
   Genes: BJFLDI_00547

13. 2C-methyl-D-erythritol 2,4 cyclodiphosphate dehydratase
   2-C-methyl-D-erythritol 2,4-cyclodiphosphate + NADH → 1-hydroxy-2-methyl-2-(E)-butenyl 4-diphosphate + H2O + NAD+  (cytosol)
   Genes: BJFLDI_00725

14. 1-hydroxy-2-methyl-2-(E)-butenyl 4-diphosphate reductase (dmpp), EC 1.17.1.2
   1-hydroxy-2-methyl-2-(E)-butenyl 4-diphosphate + H+ + NADH → Dimethylallyl diphosphate + H2O + NAD+  (cytosol)
   Genes: BJFLDI_01149 or BJFLDI_04186

15. Dimethylallyltranstransferase, EC 2.5.1.1
   Dimethylallyl diphosphate + Isopentenyl diphosphate → Geranyl diphosphate + Diphosphate  (cytosol)
   Genes: BJFLDI_03563

16. Geranyltranstransferase, EC 2.5.1.10
   Geranyl diphosphate + Isopentenyl diphosphate → Farnesyl diphosphate + Diphosphate  (cytosol)
   Genes: BJFLDI_03563

17. Heme O synthase, EC 2.5.1.-
   Farnesyl diphosphate + H2O + Protoheme → Heme O C49H56FeN4O5 + Diphosphate  (cytosol)
   Genes: BJFLDI_03611

18. Octaprenyl pyrophosphate synthase, EC 2.5.1.90
   Farnesyl diphosphate + 5 Isopentenyl diphosphate → All-trans-Octaprenyl diphosphate + 5 Diphosphate  (cytosol)
   Genes: BJFLDI_03788

19. 1,4-dihydroxy-2-naphthoate octaprenyltransferase
   1,4-Dihydroxy-2-naphthoate + All-trans-Octaprenyl diphosphate → 2-Demethylmenaquinone 8 + CO2 + H+ + Diphosphate  (cytosol)

20. S-adenosylmethione:2-demethylmenaquinone methyltransferase
   2-Demethylmenaquinone 8 + S-Adenosyl-L-methionine → S-Adenosyl-L-homocysteine + H+ + Menaquinone 8  (cytosol)
   Genes: BJFLDI_03070

21. L-aspartate oxidase
   L-Aspartate + Menaquinone 8 → H+ + Iminoaspartate + Menaquinol 8  (cytosol)
   Genes: BJFLDI_05390

22. Quinolinate synthase, EC 2.5.1.72
   Dihydroxyacetone phosphate + Iminoaspartate → 2 H2O + Phosphate + Quinolinate  (cytosol)
   Genes: BJFLDI_05527

23. Nicotinate-nucleotide diphosphorylase (carboxylating), EC 2.4.2.19
   2 H+ + 5-Phospho-alpha-D-ribose 1-diphosphate + Quinolinate → CO2 + Nicotinate D-ribonucleotide + Diphosphate  (cytosol)
   Genes: BJFLDI_05526

24. Hydroxybenzoate octaprenyltransferase, EC 2.5.1.39
   4-Hydroxybenzoate + All-trans-Octaprenyl diphosphate → 3-Octaprenyl-4-hydroxybenzoate + Diphosphate  (cytosol)
   Genes: BJFLDI_03591

25. Octaprenyl-hydroxybenzoate decarboxylase, EC 4.1.1.98
   3-Octaprenyl-4-hydroxybenzoate + H+ → 2-Octaprenylphenol + CO2  (cytosol)
   Genes: BJFLDI_02380 or BJFLDI_04483 or (BJFLDI_02380 and BJFLDI_04483)

26. 2-Octaprenylphenol hydroxylase
   2-Octaprenylphenol + 0.5 O2 → 2-Octaprenyl-6-hydroxyphenol  (cytosol)
   Genes: BJFLDI_03073

27. 2-Octaprenylphenol hydroxylase (NADPH)
   2-Octaprenylphenol + H+ + NADPH + O2 → 2-Octaprenyl-6-hydroxyphenol + H2O + NADP+  (cytosol)
   Genes: BJFLDI_03298

28. 1-hydroxy-2-methyl-2-(E)-butenyl 4-diphosphate reductase (ipdp), EC 1.17.1.2
   1-hydroxy-2-methyl-2-(E)-butenyl 4-diphosphate + H+ + NADH → H2O + Isopentenyl diphosphate + NAD+  (cytosol)
   Genes: BJFLDI_01149 or BJFLDI_04186

29. Thiazole phosphate synthesis
   ATP + L-Cysteine + 1-deoxy-D-xylulose 5-phosphate + L-Tyrosine → 4-Hydroxy-benzyl alcohol + 4-Methyl-5-(2-phosphoethyl)-thiazole + L-Alanine + AMP + CO2 + H2O + H+ + Diphosphate  (cytosol)
   Genes: BJFLDI_00636 or BJFLDI_01777 or BJFLDI_02705 or (BJFLDI_00636 and BJFLDI_02807) or (BJFLDI_03525 and BJFLDI_03526) or (BJFLDI_00636 and BJFLDI_03525 and BJFLDI_03526)

30. Thiamine-phosphate diphosphorylase, EC 2.5.1.3
   2-Methyl-4-amino-5-hydroxymethylpyrimidine diphosphate + 4-Methyl-5-(2-phosphoethyl)-thiazole + H+ → Diphosphate + Thiamin monophosphate  (cytosol)
   Genes: BJFLDI_03528

31. Thiamine-phosphate kinase, EC 2.7.4.16
   ATP + Thiamin monophosphate → ADP + Thiamine diphosphate  (cytosol)
   Genes: BJFLDI_01777

32. Thiamin pyrophosphatase, EC 3.6.1.-, 3.6.1.15
   H2O + Thiamine diphosphate → H+ + Phosphate + Thiamin monophosphate  (cytosol)
   Genes: BJFLDI_00998 or BJFLDI_02031

33. 8-amino-7-oxononanoate synthase, EC 2.3.1.47
   L-Alanine + H+ + Pimeloyl-CoA ⇌ 8-Amino-7-oxononanoate + CO2 + CoA  (cytosol)
   Genes: BJFLDI_05234

34. Adenosylmethionine-8-amino-7-oxononanoate transaminase, EC 2.6.1.62
   8-Amino-7-oxononanoate + S-Adenosyl-L-methionine ⇌ S-Adenosyl-4-methylthio-2-oxobutanoate + 7,8-Diaminononanoate  (cytosol)
   Genes: BJFLDI_01715 or BJFLDI_02419

35. Dethiobiotin synthase, EC 6.3.3.3
   ATP + CO2 + 7,8-Diaminononanoate → ADP + Dethiobiotin + 3 H+ + Phosphate  (cytosol)
   Genes: BJFLDI_02421

36. Biotin synthase, EC 2.8.1.6
   Dethiobiotin + 2 Sulfur ⇌ Biotin + Hydrogen sulfide  (cytosol)
   Genes: BJFLDI_02422

37. Biotin synthase, EC 2.8.1.6
   S-Adenosyl-L-methionine + Dethiobiotin + Sulfur → Biotin + 5'-Deoxyadenosine + H+ + L-Methionine  (cytosol)
   Genes: BJFLDI_02422

38. 5'-deoxyadenosine nuclosidase
   5'-Deoxyadenosine + H2O → 5'-deoxyribose + Adenine  (cytosol)
   Genes: BJFLDI_02530

39. Pyridoxal 5-phosphate synthase, EC 4.3.3.6
   Glyceraldehyde 3-phosphate + L-Glutamine + D-Ribulose 5-phosphate ⇌ L-Glutamate + 3 H2O + H+ + Phosphate + Pyridoxal 5'-phosphate  (cytosol)

40. Dihydrofolate synthase, EC 6.3.2.12, 6.3.2.17
   ATP + Dihydropteroate + L-Glutamate → ADP + 7,8-Dihydrofolate + H+ + Phosphate  (cytosol)
   Genes: BJFLDI_00863

41. Dihydrofolate reductase, EC 1.5.1.3
   7,8-Dihydrofolate + H+ + NADPH ⇌ NADP+ + 5,6,7,8-Tetrahydrofolate  (cytosol)
   Genes: BJFLDI_05240 or BJFLDI_05520

42. Gamma-glutamylcysteine synthetase, EC 6.3.2.2
   ATP + L-Cysteine + L-Glutamate → ADP + Gamma-L-Glutamyl-L-cysteine + H+ + Phosphate  (cytosol)

43. Glutathione synthetase, EC 6.3.2.3
   ATP + Gamma-L-Glutamyl-L-cysteine + Glycine → ADP + Reduced glutathione + H+ + Phosphate  (cytosol)
   Genes: BJFLDI_03380

44. Formaldehyde glutathione ligase (spontaneous), EC 4.4.1.22
   Formaldehyde + Reduced glutathione ⇌ Hydroxymethylglutathione  (cytosol)
   Genes: none (spontaneous)

45. Formaldehyde dehydrogenase, EC 1.1.1.284
   Hydroxymethylglutathione + NAD+ ⇌ S-Formylglutathione + H+ + NADH  (cytosol)
   Genes: BJFLDI_03531

46. S-Formylglutathione hydralase, EC 3.1.2.12
   S-Formylglutathione + H2O → Formate + Reduced glutathione + H+  (cytosol)
   Genes: BJFLDI_00131

47. Glutathione oxidoreductase, EC 1.8.1.7
   Oxidized glutathione + H+ + NADPH ⇌ 2 Reduced glutathione + NADP+  (cytosol)

48. Glutamyl-tRNA synthetase, EC 6.1.1.17, 6.1.1.24
   ATP + L-Glutamate + TRNA (Glu) → AMP + L-Glutamyl-tRNA(Glu) + Diphosphate  (cytosol)
   Genes: BJFLDI_00391 or BJFLDI_03999

49. Glutamyl-tRNA reductase, EC 1.2.1.70
   L-Glutamyl-tRNA(Glu) + H+ + NADPH → L-Glutamate 1-semialdehyde + NADP+ + TRNA (Glu)  (cytosol)
   Genes: BJFLDI_02640

50. Glutamate-1-semialdehyde aminotransferase, EC 5.4.3.8
   L-Glutamate 1-semialdehyde ⇌ 5-Amino-4-oxopentanoate  (cytosol)
   Genes: BJFLDI_01557

51. Porphobilinogen synthase, EC 4.2.1.24
   2 5-Amino-4-oxopentanoate → 2 H2O + H+ + Porphobilinogen  (cytosol)
   Genes: BJFLDI_02997

52. Hydroxymethylbilane synthase, EC 2.5.1.61, 4.3.1.8
   H2O + 4 Porphobilinogen → Hydroxymethylbilane + 4 Ammonium  (cytosol)
   Genes: BJFLDI_04617

53. Uroporphyrinogen-III synthase, EC 4.2.1.75
   Hydroxymethylbilane → H2O + Uroporphyrinogen III  (cytosol)
   Genes: BJFLDI_04618

54. Uroporphyrinogen methyltransferase, EC 2.1.1.107
   2 S-Adenosyl-L-methionine + Uroporphyrinogen III → 2 S-Adenosyl-L-homocysteine + Dihydrosirohydrochlorin + H+  (cytosol)
   Genes: BJFLDI_04324 or BJFLDI_04619

55. Sirohydrochlorin dehydrogenase (NAD), EC 1.3.1.76
   Dihydrosirohydrochlorin + NAD+ → H+ + NADH + Sirohydrochlorin  (cytosol)
   Genes: BJFLDI_04324

56. Sirohydrochlorin ferrochelatase, EC 4.99.1.4
   Fe2+ + Sirohydrochlorin → 3 H+ + Siroheme  (cytosol)
   Genes: BJFLDI_04322 or BJFLDI_04324

57. Uroporphyrinogen decarboxylase (uroporphyrinogen III), EC 4.1.1.37
   4 H+ + Uroporphyrinogen III → 4 CO2 + Coproporphyrinogen III  (cytosol)
   Genes: BJFLDI_02335

58. Coproporphyrinogen oxidase (O2 required), EC 1.3.3.3
   Coproporphyrinogen III + 2 H+ + O2 → 2 CO2 + 2 H2O + Protoporphyrinogen IX  (cytosol)
   Genes: BJFLDI_01357 or BJFLDI_02192 or BJFLDI_05109

59. Protoporphyrinogen oxidase (aerobic), EC 1.3.3.4
   1.5 O2 + Protoporphyrinogen IX → 3 H2O + Protoporphyrin  (cytosol)
   Genes: BJFLDI_01996 or BJFLDI_02637 or BJFLDI_04620

60. Ferrochelatase, EC 4.99.1.1
   Fe2+ + Protoporphyrin → 2 H+ + Protoheme  (cytosol)
   Genes: BJFLDI_01915

61. Oxygen Independent coproporphyrinogen-III oxidase, EC 1.3.98.3, 1.3.99.22
   2 S-Adenosyl-L-methionine + Coproporphyrinogen III → 2 CO2 + 2 5'-Deoxyadenosine + 2 L-Methionine + Protoporphyrinogen IX  (cytosol)
   Genes: BJFLDI_00997 or BJFLDI_02192 or BJFLDI_02458

62. Acyl-carrier protein synthase, EC 2.7.8.7
   Apoprotein + CoA → Acyl carrier protein + Adenosine 3',5'-bisphosphate  (cytosol)
   Genes: BJFLDI_00322 or BJFLDI_02159 or BJFLDI_05579

63. 4-amino-4-deoxychorismate synthase, EC 2.6.1.85
   Chorismate + L-Glutamine → 4-amino-4-deoxychorismate + L-Glutamate  (cytosol)
   Genes: BJFLDI_02578 or BJFLDI_03310

64. 4-aminobenzoate synthase, EC 4.1.3.38
   4-amino-4-deoxychorismate → 4-Aminobenzoate + H+ + Pyruvate  (cytosol)
   Genes: BJFLDI_02578

65. Dihydropteroate synthase, EC 2.5.1.15
   4-Aminobenzoate + 6-hydroxymethyl-dihydropterin pyrophosphate → Dihydropteroate + Diphosphate  (cytosol)
   Genes: BJFLDI_04772

66. Adenosyl cobinamide kinase, EC 2.7.1.156
   Adenosyl cobinamide + ATP → Adenosyl cobinamide phosphate + ADP + H+  (cytosol)
   Genes: BJFLDI_02178

67. S-adenosylmethione:2-demthylmenaquinole methyltransferase (menaquinone 8), EC 2.1.1.163
   2-Demethylmenaquinol 8 + S-Adenosyl-L-methionine → S-Adenosyl-L-homocysteine + H+ + Menaquinol 8  (cytosol)
   Genes: BJFLDI_03070

68. 4-amino-2-methyl-5-phosphomethylpyrimidine synthetase
   5-amino-1-(5-phospho-D-ribosyl)imidazole + H2O + NAD+ → 4-Amino-2-methyl-5-phosphomethylpyrimidine + 2 Formate + 3 H+ + NADH  (cytosol)
   Genes: BJFLDI_03524

69. Phosphomethylpyrimidine kinase, EC 2.7.4.7
   4-Amino-2-methyl-5-phosphomethylpyrimidine + ATP → 2-Methyl-4-amino-5-hydroxymethylpyrimidine diphosphate + ADP  (cytosol)
   Genes: BJFLDI_03527

70. 2-Methyl-4-amino-5-hydroxymethylpyrimidine diphosphatase
   2-Methyl-4-amino-5-hydroxymethylpyrimidine diphosphate + H2O → 4-Amino-2-methyl-5-phosphomethylpyrimidine + H+ + Phosphate  (cytosol)
   Genes: BJFLDI_02031

71. Aspartate 1-decarboxylase, EC 4.1.1.11, 4.1.1.15
   L-Aspartate + H+ → Beta-Alanine + CO2  (cytosol)
   Genes: BJFLDI_05744

72. Pantothenate synthase, EC 6.3.2.1
   Beta-Alanine + ATP + (R)-Pantoate → AMP + H+ + (R)-Pantothenate + Diphosphate  (cytosol)
   Genes: BJFLDI_00404

73. Pantothenate kinase, EC 2.7.1.33
   ATP + (R)-Pantothenate → D-4'-Phosphopantothenate + ADP + H+  (cytosol)
   Genes: BJFLDI_03405

74. Phosphopantothenate-cysteine ligase, EC 6.3.2.5
   D-4'-Phosphopantothenate + CTP + L-Cysteine → N-((R)-4-Phosphopantothenoyl)-L-cysteine + CMP + H+ + Diphosphate  (cytosol)
   Genes: BJFLDI_01108

75. Phosphopantothenoylcysteine decarboxylase, EC 4.1.1.36
   N-((R)-4-Phosphopantothenoyl)-L-cysteine + H+ → CO2 + Pantetheine 4'-phosphate  (cytosol)
   Genes: BJFLDI_01108

76. Pantetheine-phosphate adenylyltransferase, EC 2.7.7.3
   ATP + H+ + Pantetheine 4'-phosphate → Dephospho-CoA + Diphosphate  (cytosol)
   Genes: BJFLDI_00948 or BJFLDI_02522

77. Dephospho-CoA kinase, EC 2.7.1.24
   ATP + Dephospho-CoA → ADP + CoA + H+  (cytosol)
   Genes: BJFLDI_03679

78. L-aspartate oxidase
   L-Aspartate + Ubiquinone-8 → H+ + Iminoaspartate + Ubiquinol-8  (cytosol)
   Genes: BJFLDI_05390

79. L-aspartate oxidase, EC 1.5.99
   L-Aspartate + Fumarate → H+ + Iminoaspartate + Succinate  (cytosol)
   Genes: BJFLDI_05390

80. L-aspartate oxidase, EC 1.4.3.16
   L-Aspartate + O2 → Hydrogen peroxide + H+ + Iminoaspartate  (cytosol)
   Genes: BJFLDI_05390

81. 6-carboxyhexanoate-CoA ligase, EC 6.2.1.14
   ATP + CoA + Pimelate → AMP + Pimeloyl-CoA + Diphosphate  (cytosol)

82. 3,4-Dihydroxy-2-butanone-4-phosphate synthase, EC 4.1.99.12
   D-Ribulose 5-phosphate → 3,4-dihydroxy-2-butanone 4-phosphate + Formate  (cytosol)
   Genes: BJFLDI_04477 or BJFLDI_05903

83. Riboflavin synthase, EC 2.5.1.78, 2.5.1.9
   4-(1-D-Ribitylamino)-5-aminouracil + 3,4-dihydroxy-2-butanone 4-phosphate → 6,7-Dimethyl-8-(1-D-ribityl)lumazine + 2 H2O + Phosphate  (cytosol)
   Genes: BJFLDI_04473 or BJFLDI_04478

84. Riboflavin synthase, EC 2.5.1.9
   2 6,7-Dimethyl-8-(1-D-ribityl)lumazine → 4-(1-D-Ribitylamino)-5-aminouracil + Riboflavin C17H20N4O6  (cytosol)
   Genes: BJFLDI_04473 or BJFLDI_04478

85. Flavin reductase (NAD), EC 1.5.1.36, 1.5.1.41
   H+ + NADH + Riboflavin C17H20N4O6 → NAD+ + Reduced riboflavin  (cytosol)

86. Riboflavin kinase, EC 2.7.1.26
   ATP + Riboflavin C17H20N4O6 → ADP + FMN C17H19N4O9P + H+  (cytosol)
   Genes: BJFLDI_01105

87. FMN adenylyltransferase, EC 2.7.7.2
   ATP + FMN C17H19N4O9P + H+ → FAD + Diphosphate  (cytosol)
   Genes: BJFLDI_01105 or BJFLDI_03821

88. FMN reductase, EC 1.5.1.-, 1.5.1.36, 1.5.1.39, 1.5.1.41, 1.5.1.42
   FMN C17H19N4O9P + H+ + NADH → Reduced FMN + NAD+  (cytosol)
   Genes: BJFLDI_00085

89. FMN reductase, EC 1.5.1.-, 1.5.1.38, 1.5.1.39
   FMN C17H19N4O9P + H+ + NADPH → Reduced FMN + NADP+  (cytosol)
   Genes: BJFLDI_00085 or BJFLDI_04639 or BJFLDI_05301

90. 2 3 dihydroxybenzoylserine hydrolase
   2,3-dihydroxybenzoylserine + H2O → 2,3-Dihydroxybenzoate + L-Serine  (cytosol)

91. 2,3-dihydro-2,3-dihydroxybenzoate dehydrogenase, EC 1.3.1.28
   2,3-Dihydro-2,3-dihydroxybenzoate + NAD+ ⇌ 2,3-Dihydroxybenzoate + H+ + NADH  (cytosol)
   Genes: BJFLDI_01326 or BJFLDI_02652

92. 2,3-dihydroxybenzoate adenylate synthase, EC 2.7.7.58
   2,3-Dihydroxybenzoate + ATP + H+ → (2,3-Dihydroxybenzoyl)adenylate + Diphosphate  (cytosol)
   Genes: BJFLDI_01328

93. Enterochelin synthase
   3 (2,3-Dihydroxybenzoyl)adenylate + 3 L-seryl-AMP → 6 AMP + Enterochelin + 10 H+  (cytosol)

94. (L-seryl)adenylate synthase
   ATP + H+ + L-Serine ⇌ Diphosphate + L-seryl-AMP  (cytosol)
   Genes: BJFLDI_01318

95. 1,4-dihydroxy-2-napthoyl-CoA synthase
   H+ + O-Succinylbenzoyl-CoA → 1,4-dihydroxy-2-napthoyl-CoA + H2O  (cytosol)

96. 1,4-dihydroxy-2-napthoyl-CoA thioesterase
   1,4-dihydroxy-2-napthoyl-CoA + H2O → CoA + 1,4-Dihydroxy-2-naphthoate + H+  (cytosol)
   Genes: BJFLDI_02436 or BJFLDI_04463

97. GDP diphosphokinase, EC 2.7.6.5
   ATP + GDP → AMP + H+ + Guanosine 3',5'-bis(diphosphate)  (cytosol)
   Genes: BJFLDI_01011 or BJFLDI_01810 or BJFLDI_05854

98. Guanosine-3',5'-bis(diphosphate) 3'-diphosphatase, EC 3.1.7.2
   H2O + Guanosine 3',5'-bis(diphosphate) → GDP + Diphosphate  (cytosol)
   Genes: BJFLDI_01011 or BJFLDI_01810

99. Glutathione hydralase (periplasmic), EC 3.4.19.13
   Reduced glutathione + H2O → Cys Gly + L-Glutamate  (periplasm)
   Genes: BJFLDI_04229

100. GTP cyclohydrolase I, EC 3.5.4.16
   GTP + H2O → 2-Amino-4-hydroxy-6-(erythro-1,2,3-trihydroxypropyl)dihydropteridine triphosphate + Formate + H+  (cytosol)
   Genes: BJFLDI_02269

101. Dihydroneopterin triphosphate pyrophosphatase, EC 3.6.1.67
   2-Amino-4-hydroxy-6-(erythro-1,2,3-trihydroxypropyl)dihydropteridine triphosphate + H2O → Dihydroneopterin monophosphate + H+ + Diphosphate  (cytosol)
   Genes: BJFLDI_00239 or BJFLDI_00897 or BJFLDI_01624 or BJFLDI_01809 or BJFLDI_03078 or BJFLDI_03676

102. Dihydroneopterin monophosphate dephosphorylase, EC 3.6.1.-
   Dihydroneopterin monophosphate + H2O → Dihydroneopterin + Phosphate  (cytosol)
   Genes: BJFLDI_00239 or BJFLDI_00897 or BJFLDI_01624 or BJFLDI_01809

103. Dihydroneopterin aldolase reversible, EC 4.1.2.25
   Dihydroneopterin ⇌ 6-hydroxymethyl dihydropterin + Glycolaldehyde  (cytosol)
   Genes: BJFLDI_02860

104. 6-hydroxymethyl-dihydropterin pyrophosphokinase, EC 2.7.6.3
   6-hydroxymethyl dihydropterin + ATP → 6-hydroxymethyl-dihydropterin pyrophosphate + AMP + H+  (cytosol)
   Genes: BJFLDI_01879

105. GTP cyclohydrolase II (25drapp), EC 3.5.4.25
   GTP + 3 H2O → 2,5-Diamino-6-(ribosylamino)-4-(3H)-pyrimidinone 5'-phosphate + Formate + 2 H+ + Diphosphate  (cytosol)
   Genes: BJFLDI_00540 or BJFLDI_04477

106. Diaminohydroxyphosphoribosylaminopryrimidine deaminase (25drapp), EC 3.5.4.26
   2,5-Diamino-6-(ribosylamino)-4-(3H)-pyrimidinone 5'-phosphate + H2O + H+ → 5-Amino-6-(5'-phosphoribosylamino)uracil + Ammonium  (cytosol)
   Genes: BJFLDI_00790 or BJFLDI_04472

107. 5-amino-6-(5-phosphoribosylamino)uracil reductase, EC 1.1.1.193
   5-Amino-6-(5'-phosphoribosylamino)uracil + H+ + NADPH → 5-Amino-6-(5'-phosphoribitylamino)uracil + NADP+  (cytosol)
   Genes: BJFLDI_00790 or BJFLDI_04472

108. Pyrimidine phosphatase, EC 3.1.3.-, 3.1.3.104
   5-Amino-6-(5'-phosphoribitylamino)uracil + H2O → 4-(1-D-Ribitylamino)-5-aminouracil + Phosphate  (cytosol)
   Genes: BJFLDI_02013 or BJFLDI_02385

109. GTP diphosphokinase, EC 2.7.6.5
   ATP + GTP → AMP + Guanosine 3'-diphosphate 5'-triphosphate + H+  (cytosol)
   Genes: BJFLDI_01810 or BJFLDI_05854

110. Guanosine 3'-diphosphate 5'-triphosphate 3'-diphosphatase, EC 3.1.7.2
   Guanosine 3'-diphosphate 5'-triphosphate + H2O → GTP + Diphosphate  (cytosol)
   Genes: BJFLDI_01011

111. Guanosine-5'-triphosphate,3'-diphosphate diphosphatase, EC 3.6.1.11, 3.6.1.40
   Guanosine 3'-diphosphate 5'-triphosphate + H2O → H+ + Phosphate + Guanosine 3',5'-bis(diphosphate)  (cytosol)
   Genes: BJFLDI_04694

112. Hydroxymethylpyrimidine kinase (ATP), EC 2.7.1.49
   4-Amino-5-hydroxymethyl-2-methylpyrimidine + ATP → 4-Amino-2-methyl-5-phosphomethylpyrimidine + ADP + H+  (cytosol)
   Genes: BJFLDI_03527

113. Isochorismate synthase, EC 5.4.4.2
   Chorismate ⇌ Isochorismate  (cytosol)

114. Isochorismatase, EC 3.3.2.1
   H2O + Isochorismate → 2,3-Dihydro-2,3-dihydroxybenzoate + Pyruvate  (cytosol)
   Genes: BJFLDI_01327 or BJFLDI_04916

115. L threonine kinase, EC 2.7.1.177
   ATP + L-Threonine → ADP + H+ + L-Threonine O-3-phosphate  (cytosol)
   Genes: BJFLDI_01003 or BJFLDI_01940 or BJFLDI_03555

116. L threonine phosphate decarboxylase, EC 4.1.1.81
   H+ + L-Threonine O-3-phosphate → D-1-Aminopropan-2-ol O-phosphate + CO2  (cytosol)
   Genes: BJFLDI_01941

117. 3-methyl-2-oxobutanoate hydroxymethyltransferase, EC 2.1.2.11
   3-Methyl-2-oxobutanoate + H2O + 5,10-Methylenetetrahydrofolate → 2-Dehydropantoate + 5,6,7,8-Tetrahydrofolate  (cytosol)
   Genes: BJFLDI_01880

118. 2-dehydropantoate 2-reductase, EC 1.1.1.169
   2-Dehydropantoate + H+ + NADPH → NADP+ + (R)-Pantoate  (cytosol)
   Genes: BJFLDI_00615 or BJFLDI_02613

119. NAD diphosphatase, EC 3.6.1.22, 3.6.1.9
   H2O + NAD+ → AMP + 2 H+ + NMN  (cytosol)
   Genes: BJFLDI_02270 or BJFLDI_05807

120. Nicotinamide-nucleotide adenylyltransferase, EC 2.7.7.1, 2.7.7.18
   ATP + H+ + NMN → NAD+ + Diphosphate  (cytosol)
   Genes: BJFLDI_00517 or BJFLDI_00959 or BJFLDI_01358

121. Nicotinamide-nucleotide amidase, EC 3.5.1.42
   H2O + NMN → Ammonium + Nicotinate D-ribonucleotide  (cytosol)
   Genes: BJFLDI_01787

122. NAD kinase, EC 2.7.1.23
   ATP + NAD+ → ADP + H+ + NADP+  (cytosol)
   Genes: BJFLDI_01918

123. Nicotinamidase, EC 3.5.1.19
   H2O + Nicotinamide → Nicotinate + Ammonium  (cytosol)
   Genes: BJFLDI_04916

124. Ribosylnicotinamide kinase, EC 2.7.1.22
   ATP + N Ribosylnicotinamide → ADP + H+ + NMN  (cytosol)
   Genes: BJFLDI_00959

Genes: BJFLDI_02031, BJFLDI_02530, BJFLDI_00322, BJFLDI_02159, BJFLDI_05579, BJFLDI_02578, BJFLDI_03310, BJFLDI_02178, BJFLDI_00628, BJFLDI_04465, BJFLDI_01715, BJFLDI_02419, BJFLDI_03070, BJFLDI_03524, BJFLDI_05234, BJFLDI_00790, BJFLDI_04472, BJFLDI_05744, BJFLDI_05390, BJFLDI_02422, BJFLDI_03021, BJFLDI_01357, BJFLDI_02192, BJFLDI_05109, BJFLDI_00997, BJFLDI_02458, BJFLDI_04477, BJFLDI_05903, BJFLDI_02421, BJFLDI_01326, BJFLDI_02652, BJFLDI_01328, BJFLDI_05240, BJFLDI_05520, BJFLDI_00863, BJFLDI_02436, BJFLDI_04463, BJFLDI_02860, BJFLDI_04772, BJFLDI_03563, BJFLDI_01149, BJFLDI_04186, BJFLDI_00239, BJFLDI_00897, BJFLDI_01624, BJFLDI_01809, BJFLDI_03078, BJFLDI_03676, BJFLDI_03679, BJFLDI_00615, BJFLDI_02613, BJFLDI_05784, BJFLDI_03564, BJFLDI_03531, BJFLDI_01915, BJFLDI_01105, BJFLDI_03821, BJFLDI_00085, BJFLDI_04639, BJFLDI_05301, BJFLDI_01557, BJFLDI_01011, BJFLDI_01810, BJFLDI_05854, BJFLDI_02640, BJFLDI_00391, BJFLDI_03999, BJFLDI_04229, BJFLDI_03380, BJFLDI_02269, BJFLDI_00540, BJFLDI_04694, BJFLDI_03591, BJFLDI_03611, BJFLDI_04617, BJFLDI_03527, BJFLDI_01879, BJFLDI_01327, BJFLDI_04916, BJFLDI_01003, BJFLDI_01940, BJFLDI_03555, BJFLDI_00725, BJFLDI_00547, BJFLDI_00548, BJFLDI_01880, BJFLDI_02270, BJFLDI_05807, BJFLDI_01918, BJFLDI_00517, BJFLDI_00959, BJFLDI_01358, BJFLDI_01787, BJFLDI_05526, BJFLDI_03788, BJFLDI_04180, BJFLDI_02380, BJFLDI_04483, BJFLDI_03073, BJFLDI_03298, BJFLDI_00404, BJFLDI_01801, BJFLDI_00323, BJFLDI_02020, BJFLDI_02013, BJFLDI_02385, BJFLDI_03405, BJFLDI_02997, BJFLDI_01108, BJFLDI_01996, BJFLDI_02637, BJFLDI_04620, BJFLDI_00948, BJFLDI_02522, BJFLDI_05527, BJFLDI_04473, BJFLDI_04478, BJFLDI_01318, BJFLDI_00131, BJFLDI_04324, BJFLDI_04322, BJFLDI_00998, BJFLDI_01941, BJFLDI_00636, BJFLDI_01777, BJFLDI_02705, BJFLDI_02807, BJFLDI_03525, BJFLDI_03526, BJFLDI_03528, BJFLDI_04619, BJFLDI_04618, BJFLDI_02335

Subsystem: Cofactor and Prosthetic Group Biosynthesis